Cardiolipin Biosynthesis CL(8:0/16:0/19:0/21:0) (SMP0684256)

Organism: Rattus norvegicus
Category: Metabolite Pathway / Metabolic
Propagated by homology from SMP0234448

Summary:
Cardiolipin (CL) is an important component of the inner mitochondrial membrane where it constitutes about 20% of the total lipid composition. It is essential for the optimal function of numerous enzymes that are involved in mitochondrial energy metabolism (Wikipedia). Cardiolipin biosynthesis occurs mainly in the mitochondria, but there also exists an alternative synthesis route for CDP-diacylglycerol that takes place in the endoplasmic reticulum. This second route may supplement this pathway. All membrane-localized enzymes are coloured dark green in the image. First, dihydroxyacetone phosphate (or glycerone phosphate) from glycolysis is used by the cytosolic enzyme glycerol-3-phosphate dehydrogenase [NAD(+)] to synthesize sn-glycerol 3-phosphate. Second, the mitochondrial outer membrane enzyme glycerol-3-phosphate acyltransferase esterifies an acyl-group to the sn-1 position of sn-glycerol 3-phosphate to form 1-acyl-sn-glycerol 3-phosphate (lysophosphatidic acid or LPA). Third, the enzyme 1-acyl-sn-glycerol-3-phosphate acyltransferase converts LPA into phosphatidic acid (PA or 1,2-diacyl-sn-glycerol 3-phosphate) by esterifying an acyl-group to the sn-2 position of the glycerol backbone. PA is then transferred to the inner mitochondrial membrane to continue cardiolipin synthesis. Fourth, magnesium-dependent phosphatidate cytidylyltransferase catalyzes the conversion of PA into CDP-diacylglycerol. Fifth, CDP-diacylglycerol--glycerol-3-phosphate 3-phosphatidyltransferase synthesizes phosphatidylglycerophosphate (PGP). Sixth, phosphatidylglycerophosphatase and protein-tyrosine phosphatase dephosphorylates PGP to form phosphatidylglycerol (PG). Last, cardiolipin synthase catalyzes the synthesis of cardiolipin by transferring a phosphatidyl group from a second CDP-diacylglycerol to PG. It requires a divalent metal cation cofactor.

References:
PMID 15057822, PMID 22673903, PMID 15489334, PMID 15632090